# Cardiolipin Biosynthesis CL(16:0/16:1(9Z)/20:4(8Z,11Z,14Z,17Z)/20:4(8Z,11Z,14Z,17Z)) (SMP0098387, PW099410)

Organism: Drosophila melanogaster
Category: Metabolic

## Reactions
1. NADH + Dihydroxyacetone phosphate + Hydrogen Ion => NAD + Glycerol 3-phosphate; enzyme: Glycerol-3-phosphate dehydrogenase [NAD(+)], cytoplasmic (Gpdh)
2. Palmityl-CoA + Glycerol 3-phosphate => Coenzyme A + LPA(16:0/0:0); enzyme: BcDNA.GH07066 (mino)
3. LPA(16:0/0:0) + Palmitoleyl-CoA => Coenzyme A + PA(16:0/16:1(9Z)); enzyme: 1-acyl-sn-glycerol-3-phosphate acyltransferase (Agpat1)
4. Transport: PA(16:0/16:1(9Z)) [Mitochondrial Outer Membrane] => PA(16:0/16:1(9Z)) [Mitochondrial Inner Membrane]
5. Cytidine triphosphate + PA(16:0/16:1(9Z)) => CDP-DG(16:0/16:1(9Z)) + Pyrophosphate; enzyme: Phosphatidate cytidylyltransferase (CdsA-RA); EC 2.7.7.41
6. CDP-DG(16:0/16:1(9Z)) + Glycerol 3-phosphate => PGP(16:0/16:1(9Z)) + Cytidine monophosphate; enzyme: CDP-diacylglycerol--glycerol-3-phosphate 3-phosphatidyltransferase (PL D); EC 2.7.8.5
7. PGP(16:0/16:1(9Z)) + Water => PG(16:0/16:1(9Z)) + Phosphate; enzyme: Phosphatidylglycerophosphatase and protein-tyrosine phosphatase 1 (PTPMT1)
8. PG(16:0/16:1(9Z)) + CDP-DG(20:4(8Z,11Z,14Z,17Z)/20:4(8Z,11Z,14Z,17Z)) => Cytidine monophosphate + CL(16:0/16:1(9Z)/20:4(8Z,11Z,14Z,17Z)/20:4(8Z,11Z,14Z,17Z)); enzyme: Probable cardiolipin synthase (CMP-forming) (CLS)

## Linked pathways
Glycolysis via Dihydroxyacetone phosphate

## Proteins
Phosphatidate cytidylyltransferase (CdsA-RA, B6IDT4); BcDNA.GH07066 (mino, Q9Y137); 1-acyl-sn-glycerol-3-phosphate acyltransferase (Agpat1, Q9VYJ4); Glycerol-3-phosphate dehydrogenase [NAD(+)], cytoplasmic (Gpdh, Q9VML0); CDP-diacylglycerol--glycerol-3-phosphate 3-phosphatidyltransferase (PL D, Q9VE36); Phosphatidylglycerophosphatase and protein-tyrosine phosphatase 1 (PTPMT1, Q9VCI6); Probable cardiolipin synthase (CMP-forming) (CLS, Q9VBN4)

## Metabolites
CDP-DG(16:0/16:1(9Z)); CDP-DG(20:4(8Z,11Z,14Z,17Z)/20:4(8Z,11Z,14Z,17Z)); CL(16:0/16:1(9Z)/20:4(8Z,11Z,14Z,17Z)/20:4(8Z,11Z,14Z,17Z)); Coenzyme A; Cytidine monophosphate; Cytidine triphosphate; Dihydroxyacetone phosphate; Glycerol 3-phosphate; Hydrogen Ion; LPA(16:0/0:0); NAD; NADH; PA(16:0/16:1(9Z)); PG(16:0/16:1(9Z)); PGP(16:0/16:1(9Z)); Palmitoleyl-CoA; Palmityl-CoA; Phosphate; Pyrophosphate; Water

## Summary
Cardiolipin (CL) is an important component of the inner mitochondrial membrane where it constitutes about 20% of the total lipid composition. It is essential for the optimal function of numerous enzymes that are involved in mitochondrial energy metabolism (Wikipedia). Cardiolipin biosynthesis occurs mainly in the mitochondria, but there also exists an alternative synthesis route for CDP-diacylglycerol that takes place in the endoplasmic reticulum. This second route may supplement this pathway. All membrane-localized enzymes are coloured dark green in the image. First, dihydroxyacetone phosphate (or glycerone phosphate) from glycolysis is used by the cytosolic enzyme glycerol-3-phosphate dehydrogenase [NAD(+)] to synthesize sn-glycerol 3-phosphate. Second, the mitochondrial outer membrane enzyme glycerol-3-phosphate acyltransferase esterifies an acyl-group to the sn-1 position of sn-glycerol 3-phosphate to form 1-acyl-sn-glycerol 3-phosphate (lysophosphatidic acid or LPA). Third, the enzyme 1-acyl-sn-glycerol-3-phosphate acyltransferase converts LPA into phosphatidic acid (PA or 1,2-diacyl-sn-glycerol 3-phosphate) by esterifying an acyl-group to the sn-2 position of the glycerol backbone. PA is then transferred to the inner mitochondrial membrane to continue cardiolipin synthesis. Fourth, magnesium-dependent phosphatidate cytidylyltransferase catalyzes the conversion of PA into CDP-diacylglycerol. Fifth, CDP-diacylglycerol--glycerol-3-phosphate 3-phosphatidyltransferase synthesizes phosphatidylglycerophosphate (PGP). Sixth, phosphatidylglycerophosphatase and protein-tyrosine phosphatase dephosphorylates PGP to form phosphatidylglycerol (PG). Last, cardiolipin synthase catalyzes the synthesis of cardiolipin by transferring a phosphatidyl group from a second CDP-diacylglycerol to PG. It requires a divalent metal cation cofactor.